N2E2_metabolic_model_Dmed_v2_KBase_model (oerbilgin/sandbox): Chloroalkane and chloroalkene degradation
Organism: an organism or community that the file does not name
3 reactions and 9 genes.
The model file names no subsystems; reactions are grouped by the subsystem or pathway that their identifiers have in BiGG, VMH, KEGG or MetaCyc, so a group may be only a fragment of its pathway.

reaction | equation | compartment | EC | gene rule | PMID
trans-3-Chloro-2-propene-1-ol:NAD+ oxidoreductase | NAD + trans-3-Chloro-2-propene-1-ol <=> NADH + H+ + 3-Chloroallyl aldehyde | cytosol_0 | 1.1.1.1 | N2E2_annotated_genome.CDS.8714 or N2E2_annotated_genome.CDS.8866 or N2E2_annotated_genome.CDS.8298 or N2E2_annotated_genome.CDS.10966 or N2E2_annotated_genome.CDS.7433 or N2E2_annotated_genome.CDS.7098 or N2E2_annotated_genome.CDS.6001 | -
cis-3-Chloro-2-propene-1-ol:NAD+ oxidoreductase | NAD + cis-3-Chloro-2-propene-1-ol <=> NADH + H+ + cis-3-Chloroallyl aldehyde | cytosol_0 | 1.1.1.1 | N2E2_annotated_genome.CDS.10966 or N2E2_annotated_genome.CDS.7098 or N2E2_annotated_genome.CDS.7433 or N2E2_annotated_genome.CDS.6001 or N2E2_annotated_genome.CDS.8714 or N2E2_annotated_genome.CDS.8866 or N2E2_annotated_genome.CDS.8298 | -
dichloromethane chloride lyase adding H2O chloride hydrolysing formaldehyde forming | H2O + Dichloromethane <=> Formaldehyde + 2 H+ + 2 Cl- | cytosol_0 | 4.5.1.3 | N2E2_annotated_genome.CDS.10621 or N2E2_annotated_genome.CDS.10545 | -

Genes: N2E2_annotated_genome.CDS.8714, N2E2_annotated_genome.CDS.8866, N2E2_annotated_genome.CDS.8298, N2E2_annotated_genome.CDS.10966, N2E2_annotated_genome.CDS.7433, N2E2_annotated_genome.CDS.7098, N2E2_annotated_genome.CDS.6001, N2E2_annotated_genome.CDS.10621, N2E2_annotated_genome.CDS.10545